Cacetobut_824Reg_glyc (ErlonMendes/Engenharia-Quimica-MATLAB): Glycolysis/Gluconeogenesis
Organism: Clostridium acetobutylicum ATCC 824
27 reactions and 34 genes.

1. Glucokinase (GLUK), EC 2.7.1.2
   alpha D-Glucose + ATP -> ADP + alpha-D-glucose 6-phosphate + H+  (cytosol)
   Genes: CAC1086 or CAC2613

2. glucose-6-phosphate isomerase (PGI), EC 5.3.1.9
   alpha-D-glucose 6-phosphate <-> D-Fructose 6-phosphate  (cytosol)
   Genes: CAC2680

3. phosphofructokinase (PFK), EC 2.7.1.11
   ATP + D-Fructose 6-phosphate -> ADP + H+ + D-Fructose 1,6-bisphosphate  (cytosol)
   Genes: CAC0517

4. fructose-bisphosphatase (FBP), EC 3.1.3.11
   D-Fructose 1,6-bisphosphate + H2O -> Phosphate + D-Fructose 6-phosphate  (cytosol)
   Genes: CAC1572 or CAC1088

5. glucose-6-phosphate isomerase (PGI2)
   beta-D-glucose 6-phosphate <-> D-Fructose 6-phosphate  (cytosol)
   Genes: CAC2680

6. fructose-bisphosphate aldolase (FBA), EC 4.1.2.13
   D-Fructose 1,6-bisphosphate <-> Glyceraldehyde 3-phosphate + Dihydroxyacetone phosphate  (cytosol)
   Genes: CAC0827 or CAP0064

7. triose-phosphate isomerase (TPI), EC 5.3.1.1
   Dihydroxyacetone phosphate <-> Glyceraldehyde 3-phosphate  (cytosol)
   Genes: CAC0711

8. glyceraldehyde-3-phosphate dehydrogenase (GAPD), EC 1.2.1.12, 1.2.1.59
   Phosphate + Glyceraldehyde 3-phosphate + NAD+ <-> H+ + 3-Phospho-D-glyceroyl phosphate + NADH  (cytosol)
   Genes: CAC0709

9. phosphoglycerate kinase (PGK), EC 2.7.2.3
   ATP + 3-Phospho-D-glycerate <-> ADP + 3-Phospho-D-glyceroyl phosphate  (cytosol)
   Genes: CAC0710

10. glyceraldehyde-3-phosphate dehydrogenase (NADP+) (GAPDp)
   H2O + Glyceraldehyde 3-phosphate + NADP+ -> 2 H+ + 3-Phospho-D-glycerate + NADPH  (cytosol)
   Genes: CAC3657

11. phosphoglycerate mutase (PGM), EC 5.4.2.1, 5.4.2.11, 5.4.2.12
   D-Glycerate 2-phosphate <-> 3-Phospho-D-glycerate  (cytosol)
   Genes: CAC3021 or CAC2741 or CAC0167 or CAC0712

12. enolase (ENO), EC 4.2.1.11
   D-Glycerate 2-phosphate <-> H2O + Phosphoenolpyruvate  (cytosol)
   Genes: CAC0713

13. pyruvate kinase (PYK), EC 2.7.1.40
   ADP + H+ + Phosphoenolpyruvate -> ATP + Pyruvate  (cytosol)
   Genes: CAC0518 or CAC1036

14. pyruvate carboxylase (PC), EC 6.4.1.1
   ATP + Pyruvate + Bicarbonate -> ADP + H+ + Phosphate + Oxaloacetate  (cytosol)
   Genes: CAC2660

15. L-lactate dehydrogenase (LDH_L), EC 1.1.1.27
   NAD+ + D-Lactate <-> H+ + Pyruvate + NADH  (cytosol)
   Genes: CAC0267 or CAC3552

16. pyruvate kinase (PYK2), EC 2.7.1.40
   H+ + Phosphoenolpyruvate + GDP -> Pyruvate + GTP  (cytosol)
   Genes: CAC0518 or CAC1036

17. pyruvate kinase (PYK3), EC 2.7.1.40
   H+ + Phosphoenolpyruvate + CDP -> Pyruvate + CTP  (cytosol)
   Genes: CAC0518 or CAC1036

18. pyruvate kinase (PYK4), EC 2.7.1.40
   H+ + Phosphoenolpyruvate + UDP -> Pyruvate + UTP  (cytosol)
   Genes: CAC0518 or CAC1036

19. pyruvate kinase (PYK5), EC 2.7.1.40
   H+ + Phosphoenolpyruvate + dADP -> Pyruvate + dATP  (cytosol)
   Genes: CAC0518 or CAC1037

20. pyruvate kinase (PYK6)
   H+ + Phosphoenolpyruvate + dGDP -> Pyruvate + dGTP  (cytosol)
   Genes: CAC0518 or CAC1038

21. fructose-1-phosphate kinase (FRUK), EC 2.7.1.56
   ATP + D-Fructose 1-phosphate -> ADP + H+ + D-Fructose 1,6-bisphosphate  (cytosol)
   Genes: CAC0232

22. Glucokinase (GLUK2)
   ATP + beta D-Glucose -> ADP + H+ + beta-D-glucose 6-phosphate  (cytosol)
   Genes: CAC1086 or CAC2613

23. glycerate kinase (GLYCK), EC 2.7.1.31
   ATP + Glycerol 3-phosphate -> ADP + H+ + 3-Phospho-D-glycerate  (cytosol)
   Genes: CAC2834

24. sirohydrochlorin dehydrogenase (NAD) (SHCHD2), EC 1.3.1.76
   NAD+ + dihydrosirohydrochlorin(Precorrin 2) -> H+ + NADH + sirohydrochlorin  (cytosol)
   Genes: CAC0096

25. alcohol dehydrogenase (ethanol) (ALCD2x), EC 1.1.1.1, 1.1.1.71
   H+ + NADH + Acetaldehyde <-> NAD+ + Ethanol  (cytosol)
   Genes: CAP0059 or CAP0035 or CAP0162 or CAC3375

26. alcohol dehydrogenase (buanol) (ALCD4), EC 1.1.1, 1.1.1.-
   H+ + NADH + Butanal -> NAD+ + butanol  (cytosol)
   Genes: CAC3298 or CAC3299 or CAC3392

27. alcohol dehydrogenase (buanol) (ALCD5)
   H+ + NADPH + Butanal -> NADP+ + butanol  (cytosol)
   Genes: CAC3298 or CAC3299 or CAC3392

Genes: CAC1086, CAC2613, CAC1572, CAC1088, CAC0827, CAP0064, CAC0711, CAC0710, CAC3021, CAC2741, CAC0167, CAC0712, CAC0713, CAC0518, CAC1036, CAC2660, CAC0267, CAC3552, CAC0232, CAC0709, CAC3657, CAC0517, CAC2680, CAC2834, CAC0096, CAC1037, CAC1038, CAP0059, CAP0035, CAP0162, CAC3375, CAC3298, CAC3299, CAC3392